One subsystem of Lactobacillus acetotolerans strain UBA5511 (Tjmoutinho/Lactobacillus), a genome-scale metabolic model of Lactobacillus acetotolerans: 9 reactions and 4 genes.
The model file names no subsystems; reactions are grouped by the subsystem or pathway that their identifiers have in BiGG, VMH, KEGG or MetaCyc, so a group may be only a fragment of its pathway.

1. ATP:pantothenate 4'-phosphotransferase, EC 2.7.1.33
   ATP + PAN <-> ADP + H+ + 4-phosphopantothenate  (cytosol)
   Genes: 1600_._23_._peg_._479 or 1600_._23_._peg_._479

2. (R)-4'-Phosphopantothenate:L-cysteine ligase, EC 6.3.2.5
   CTP + L-Cysteine + 4-phosphopantothenate -> PPi + CMP + 2 H+ + (R)-4'-Phosphopantothenoyl-L-cysteine  (cytosol)
   Genes: 1600_._23_._peg_._554

3. ATP:pantothenate 4'-phosphotransferase, EC 2.7.1.33
   ATP + N-Pantothenoylcysteine <-> ADP + H+ + (R)-4'-Phosphopantothenoyl-L-cysteine  (cytosol)
   Genes: 1600_._23_._peg_._479

4. N-[(R)-4'-Phosphopantothenoyl]-L-cysteine carboxy-lyase, EC 4.1.1.36
   H+ + (R)-4'-Phosphopantothenoyl-L-cysteine -> CO2 + Phosphopantetheine  (cytosol)
   Genes: 1600_._23_._peg_._554 and 1600_._23_._peg_._554

5. ATP:pantetheine-4'-phosphate adenylyltransferase, EC 2.7.7.3
   ATP + Phosphopantetheine <-> PPi + Dephospho-CoA  (cytosol)
   Genes: 1600_._23_._peg_._231

6. ATP:dephospho-CoA 3'-phosphotransferase, EC 2.7.1.24
   ATP + Dephospho-CoA -> ADP + CoA + H+  (cytosol)
   Genes: 1600_._23_._peg_._1167

7. ATP:pantothenate 4'-phosphotransferase, EC 2.7.1.33, 2.7.1.34
   ATP + Pantetheine <-> ADP + H+ + Phosphopantetheine  (cytosol)
   Genes: 1600_._23_._peg_._479

8. [Acyl-carrier-protein] 4'-pantetheine-phosphohydrolase, EC 3.1.4.14
   2 H+ + Phosphopantetheine + apo-ACP -> H2O + ACP  (cytosol)

9. (R)-4'-Phosphopantothenate:L-cysteine ligase, EC 6.3.2.5, 6.3.2.51
   ATP + L-Cysteine + 4-phosphopantothenate -> PPi + AMP + 2 H+ + (R)-4'-Phosphopantothenoyl-L-cysteine  (cytosol)
   Genes: 1600_._23_._peg_._554

Subsystem: Pantothenate and CoA biosynthesis